CDP-diacylglycerol biosynthesis II in Streptococcus thermophilus JIM 8232
Subsystem of Generated by homology with MetaCyc database (JunGeng/Microbiota-D3), a genome-scale metabolic model of Streptococcus thermophilus JIM 8232. It holds 3 reactions and 3 genes.

reaction | equation | compartment | EC | gene rule | PMID
glycerol-3-phosphate dehydrogenase | glycerone phosphate + NADH-P-OR-NOP + H+ => sn-glycerol 3-phosphate + NAD(P)+ | system | 1.1.1.94 | H0506_RS08365 | -
1-acylglycerol-3-phosphate acyltransferase;lysophosphatidate acyltransferase;acyl-[acp]:1-acyl-sn-glycerol-3-phosphate 2-O-acyltransferase;1-acyl-sn-gylcerol-3-phosphate acyl transferase | Acyl-[acyl-carrier protein] + ACYL-SN-GLYCEROL-3P => Acyl carrier protein + 1-acyl-2-hexadecenoyl-sn-glycero-3-phosphate | system | 2.3.1.51 | WP_014621872.1 | -
phosphatidate cytidylyltransferase;CTP:phosphatidate cytidyltransferase;CDP-diacylglycerol synthase | CTP + 1-acyl-2-hexadecenoyl-sn-glycero-3-phosphate + H+ => CDP-DAG + diphosphate | system | 2.7.7.41 | WP_014607913.1 | -